BO (cumbof/muODE): L-tryptophan degradation VI (via tryptamine)
Organism: an organism or community that the file does not name
18 reactions and 1 gene.

reaction | equation | compartment | EC | gene rule | PMID
rxn01564_c0: Tryptamine:oxygen oxidoreductase(deaminating)(flavin-containing) | H2O + O2 + Tryptamine -> H2O2 + NH3 + Indoleacetaldehyde | cytosol | 1.4.3.4 | CP012938_1_1192 | -
rxn01715_c0: Tyramine:oxygen oxidoreductase(deaminating)(flavin-containing) | H2O + O2 + Tyramine -> H2O2 + NH3 + 4-Hydroxyphenylacetaldehyde | cytosol | 1.4.3.4 | CP012938_1_1192 | -
rxn01833_c0: Aminoacetone:oxygen oxidoreductase(deaminating)(flavin-containing) | H2O + O2 + Aminoacetone -> H2O2 + NH3 + 2-Oxopropanal | cytosol | 1.4.3.4 | CP012938_1_1192 | -
rxn01836_c0: 4-[(1R)-2-Amino-1-hydroxyethyl]-1,2-benzenediol:oxygen oxidoreductase(deaminating)(flavin-containing) | H2O + O2 + Arterenol -> H2O2 + NH3 + 3,4-Dihydroxymandelaldehyde | cytosol | 1.4.3.4 | CP012938_1_1192 | -
rxn01903_c0: Phenethylamine:oxygen oxidoreductase (deaminating) | H2O + O2 + Phenethylamine -> H2O2 + NH3 + alpha-Tolualdehyde | cytosol | 1.4.3.4 | CP012938_1_1192 | -
rxn02081_c0: 5-Hydroxytryptamine:oxygen oxidoreductase(deaminating)(flavin-containing) | H2O + O2 + Serotonin -> H2O2 + NH3 + 5-Hydroxyindoleacetaldehyde | cytosol | 1.4.3.4 | CP012938_1_1192 | -
rxn02087_c0: 4-[(1R)-1-Hydroxy-2-(methylamino)ethyl]-1,2-benzenediol:oxygen oxidoreductase(deaminating)(flavin-containing) | H2O + O2 + L-Adrenaline -> H2O2 + 3,4-Dihydroxymandelaldehyde + Methanamine | cytosol | 1.4.3.4 | CP012938_1_1192 | -
rxn02826_c0: N-Acetylputrescine:oxygen oxidoreductase(deaminating)(flavin-containing) | H2O + O2 + N-Acetylputrescine -> H2O2 + NH3 + N4-Acetylaminobutanal | cytosol | 1.4.3.4 | CP012938_1_1192 | -
rxn02993_c0: 4-(2-Aminoethyl)-1,2-benzenediol:oxygen oxidoreductase(deaminating)(flavin-containing) | H2O + O2 + Dopamine -> H2O2 + NH3 + Protocatechuatealdehyde | cytosol | 1.4.3.4 | CP012938_1_1192 | -
rxn03195_c0: N-Methylhistamine:oxygen oxidoreductase (deaminating) (copper-containing) | H2O + O2 + 3-Methylhistamine -> H2O2 + NH3 + Methylimidazoleacetaldehyde | cytosol | 1.4.3.4 | CP012938_1_1192 | -
rxn03342_c0: 3-Methoxytyramine:oxygen oxidoreductase (deaminating) (copper-containing) | H2O + O2 + 3-Methoxytyramine -> H2O2 + NH3 + 3-Methoxy-4-hydroxyphenylacetaldehyde | cytosol | 1.4.3.4 | CP012938_1_1192 | -
rxn03345_c0: L-Normetanephrine:oxygen oxidoreductase (deaminating) (copper-containing) | H2O + O2 + L-Normetanephrine -> H2O2 + NH3 + 3-Methoxy-4-hydroxyphenylglycolaldehyde | cytosol | 1.4.3.4 | CP012938_1_1192 | -
rxn03346_c0: L-Metanephrine:oxygen oxidoreductase (deaminating) (flavin-containing) | H2O + O2 + L-Metanephrine -> H2O2 + Methanamine + 3-Methoxy-4-hydroxyphenylglycolaldehyde | cytosol | 1.4.3.4 | CP012938_1_1192 | -
rxn03358_c0: 3-Hydroxykynurenamine:oxygen oxidoreductase(deaminating)(flavin-containing) | O2 + 3-Hydroxykynurenamine -> H2O2 + NH3 + Quinoline-4,8-diol | cytosol | 1.4.3.4 | CP012938_1_1192 | -
rxn03359_c0: 5-Hydroxykynurenamine:oxygen oxidoreductase(deaminating)(flavin-containing) | O2 + 5-Hydroxykynurenamine -> H2O2 + NH3 + Quinoline-4,6-diol | cytosol | 1.4.3.4 | CP012938_1_1192 | -
rxn11875_c0: didemethylcitalopram:oxygen oxidoreductase(deaminating)(flavin-containing) | H2O + O2 + Didemethylcitalopram -> H2O2 + NH3 + Citalopram aldehyde | cytosol | 1.4.3.4 | CP012938_1_1192 | -
rxn12038_c0: Citalopram:oxygen oxidoreductase(deaminating)(flavin-containing) | H2O + O2 + Citalopram -> H2O2 + Citalopram aldehyde + (CH3)2NH | cytosol | 1.4.3.4 | CP012938_1_1192 | -
rxn12039_c0: Demethylcitalopram:oxygen oxidoreductase(deaminating)(flavin-containing) | H2O + O2 + Demethylcitalopram -> H2O2 + Methanamine + Citalopram aldehyde | cytosol | 1.4.3.4 | CP012938_1_1192 | -